One subsystem of AGORA2 Klebsiella pneumoniae subsp pneumoniae KPNIH9, a genome-scale metabolic model of Klebsiella pneumoniae subsp pneumoniae KPNIH9, version 2.01: 6 reactions and 17 genes.
Reactions are grouped by the subsystem they have in other AGORA2 strains.

1. GTP:alpha-D-glucose-1-phosphate guanylyltransferase
   D-Glucose 1-phosphate + GTP + proton => GDP-glucose + Diphosphate  (cytoplasm)
   Genes: KPNIH9_RS04465 or WP_002898180.1

2. CDP-3,6-dideoxy-D-glucose 2-epimerase
   CDP-3,6-dideoxy-D-glucose <=> CDP-3,6-dideoxy-D-mannose  (cytoplasm)
   Genes: KPNIH9_RS04640 or WP_002883297.1

3. ADP:glucose-1-phosphate adenylyltransferase
   ADP + D-Glucose 1-phosphate + proton <=> ADP alpha-D-glucoside(2-) + hydrogenphosphate  (cytoplasm)
   Genes: WP_002915159.1

4. Glucose-1-Phosphate Thymidylyltransferase, EC 2.7.7.24
   dTTP + D-Glucose 1-phosphate + proton => dTDP-glucose(2-) + Diphosphate  (cytoplasm)
   Genes: WP_004152486.1 or KPNIH9_RS00875 or KPNIH9_RS04655 or WP_002883307.1

5. DTDPglucose 4, 6-Dehydratase, EC 4.2.1.46
   dTDP-glucose(2-) => dTDP-4-dehydro-6-deoxy-alpha-D-glucose(2-) + Water  (cytoplasm)
   Genes: WP_004152487.1 or KPNIH9_RS00870 or KPNIH9_RS00895 or KPNIH9_RS04650 or WP_002883303.1 or KPNIH9_RS01030

6. ATP:D-ribose-5-phosphate 1-phosphotransferase
   ATP + alpha-D-Ribose 5-phosphate <=> ADP + proton + D-Ribose 1,5-bisphosphate  (cytoplasm)
   Genes: WP_002910100.1 or KPNIH9_RS12490

Genes: KPNIH9_RS04465, WP_002898180.1, KPNIH9_RS04640, WP_002883297.1, WP_002915159.1, WP_004152486.1, KPNIH9_RS00875, KPNIH9_RS04655, WP_002883307.1, WP_002910100.1, KPNIH9_RS12490, WP_004152487.1, KPNIH9_RS00870, KPNIH9_RS00895, KPNIH9_RS04650, WP_002883303.1, KPNIH9_RS01030

Subsystem: Nucleotide sugar metabolism